One subsystem of OPyruModel (HelgeMonsson/MasterThesis), a genome-scale metabolic model of Escherichia coli str. K-12 substr. MG1655: 14 reactions and 22 genes.
The model file names no subsystems; reactions are grouped by the subsystem or pathway that their identifiers have in BiGG, VMH, KEGG or MetaCyc, so a group may be only a fragment of its pathway.

- 2-Demethylmenaquinol 8 + Fumarate -> 2-Demethylmenaquinone 8 + Succinate in the cytosol. Fumarate reductase (EC 1.3.99.1), encoded by frdC and frdD and frdB and frdA.
- ATP + CoA + Succinate <-> ADP + Phosphate + Succinyl-CoA in the cytosol. Succinyl-CoA synthetase (ADP-forming) (EC 6.2.1.5), encoded by sucD and sucC.
- Fumarate + H2O <-> L-Malate in the cytosol. Fumarase (EC 4.2.1.2), encoded by fumA or fumB or fumC.
- L-Malate + NAD+ <-> H+ + NADH + Oxaloacetate in the cytosol. Malate dehydrogenase (EC 1.1.1.299, 1.1.1.37), encoded by mdh.
- Acetyl-CoA + H2O + Oxaloacetate -> Citrate + CoA + H+ in the cytosol. Citrate synthase (EC 2.3.3.1, 2.3.3.16, 2.3.3.3), encoded by gltA.
- Citrate <-> Cis-Aconitate + H2O in the cytosol. Aconitase (half-reaction A, Citrate hydro-lyase) (EC 4.2.1.3), encoded by acnB or acnA.
- Cis-Aconitate + H2O <-> Isocitrate in the cytosol. Aconitase (half-reaction B, Isocitrate hydro-lyase) (EC 4.2.1.3), encoded by acnB or acnA.
- Isocitrate + NADP+ <-> 2-Oxoglutarate + CO2 + NADPH in the cytosol. Isocitrate dehydrogenase (NADP) (EC 1.1.1.42), encoded by icd.
- 2-Oxoglutarate + CoA + NAD+ -> CO2 + NADH + Succinyl-CoA in the cytosol. 2-Oxogluterate dehydrogenase (EC 1.2.1.52, 1.2.4.2, 1.8.1.4), encoded by sucB and lpd and sucA.
- Citrate -> Acetate + Oxaloacetate in the cytosol. Citrate lyase (EC 4.1.3.6), encoded by citX and citD and citE and citF.
- L-Malate + Ubiquinone-8 -> Oxaloacetate + Ubiquinol-8 in the cytosol. Malate dehydrogenase (ubiquinone 8 as acceptor), encoded by mqo.
- L-Malate + Menaquinone 8 -> Menaquinol 8 + Oxaloacetate in the cytosol. Malate dehydrogenase (menaquinone 8 as acceptor), encoded by mqo.
- Fumarate + Menaquinol 8 -> Menaquinone 8 + Succinate in the cytosol. Fumarate reductase, encoded by frdC and frdD and frdB and frdA.
- L-Malate + O2 -> Hydrogen peroxide + Oxaloacetate in the cytosol. Malate oxidase (EC 1.1.5.4), no gene assigned.

Genes: acnB, acnA, sucB, lpd, sucA, citX, citD, citE, citF, gltA, frdC, frdD, frdB, frdA, fumA, fumB, fumC, icd, mdh, mqo, sucD, sucC

Subsystem: Citric Acid Cycle